Exchange and demand reactions in Gardnerella vaginalis JCP8066
Subsystem of 1261064.4 (emmamglass/bacterialvaginosis_interactions), a genome-scale metabolic model of Gardnerella vaginalis JCP8066. It holds 108 reactions.

Boundary reactions, extracellular, both ways: Celloheptaose; Tetrathionate; L-ala-L-leu; Supraene; Malonyl-CoA; fructoselysine; L-Malate; fe3; Mn2+; Selenocysteine; L-ala-L-his; 3-Methyl-2-oxobutanoate; Sulfate; Ala-Ala; Catechol; Dethiobiotin; Cl-; K+; Quinolinate; Selenite; 3MOP; L-alanine-D-glutamate-meso-2,6-diaminoheptanedioate-D-alanine; L-met-L-ala; Farnesyldiphosphate; Citrate; Sphinganine 1-phosphate; L-Prolinylglycine; Farnesylfarnesylgeraniol; UDP-N-acetylglucosamine; Oxaloacetate; Mg; TPP; Tetradecenoyl-CoA; dAMP; Ca2+; L-ala-L-gln; Co3+; Na+; FADH2; 5-Methyltetrahydrofolate; tetracosanoate; H2O; H+; Sulfite; methymenaquinol 7; L-Alanine; L-Arginine; L-Asparagine; L-Aspartate; L-Cysteine; L-Glutamine; L-Glutamate; Glycine; L-Histidine; L-Isoleucine; L-Leucine; L-Lysine; L-Methionine; L-Phenylalanine; L-Proline; L-Serine; L-Threonine; L-Tryptophan; L-Tyrosine; L-Valine; D-Glucose; Co2+; Fe2+; 4MOP; Cellotetraose; Putrescine; Succinate; PACT; Niacin; LL-2,6-Diaminopimelate; Citrulline; Prephenate; 4-Hydroxybutanoate; 2-Hydroxybutyrate; 5-10-Methylenetetrahydrofolate; Dephospho-CoA; Sarcosine; Dihydropteroate; N-Acetyl-D-glucosamine1-phosphate; Phenylpropanoate; N-Acetylputrescine; NH3; Phosphopantetheine; Pantoate; FAD; 2-Dehydropantoate; O2; Selenate; 6-hydroxymethyl dihydropterin; N2.

Boundary reactions, cytosol, leaves the system: Biomass.

Boundary reactions, extracellular, leaves the system: 2-Oxoglutarate; Phosphate; Fumarate; (E)-Cinnamate; 1,3-Bisphospho-D-glycerate; UDPglucuronate; Uracil; Cysteamine; Formate; UMP; UTP; Dihydroneopterin.